Path2Models BMID000000141655: One carbon pool by folate
Organism: Desulforudis audaxviator (strain MP104C)
17 reactions and 12 genes.
The model assigns no subsystems; reactions are grouped by the KEGG pathway of their KEGG reaction, so a group may be only a fragment of its pathway. Arrows are two-way because the pipeline did not curate directions.

- H(+) + (6R)-5,10-methylenetetrahydrofolate + dUMP + NADPH <=> dTMP + NADP(+) + (6S)-5,6,7,8-tetrahydrofolate in the intracellular. 5,10-methylenetetrahydrofolate,NADPH:dUMP C-methyltransferase (EC 2.1.1.148), encoded by Daud_0189.
- H(+) + (6R)-5,10-methylenetetrahydrofolate + NADPH <=> 5-methyltetrahydrofolate(2-) + NADP(+) in the intracellular. 5-methyltetrahydrofolate:NADP+ oxidoreductase (EC 1.5.1.20, 1.7.99.5), encoded by Daud_0880.
- H(+) + NADH(2-) + (6R)-5,10-methylenetetrahydrofolate <=> 5-methyltetrahydrofolate(2-) + NAD(+) in the intracellular. 5-methyltetrahydrofolate:NAD+ oxidoreductase (EC 1.5.1.20), encoded by Daud_0880.
- L-methionine zwitterion + (6S)-5,6,7,8-tetrahydrofolate <=> homocysteine zwitterion + 5-methyltetrahydrofolate(2-) in the intracellular. 5-Methyltetrahydrofolate:L-homocysteine S-methyltransferase (EC 2.1.1.13, 2.1.1.14), encoded by Daud_1996.
- 2 H(+) + 2 reduced ferredoxin + (6R)-5,10-methylenetetrahydrofolate <=> 2 oxidized ferredoxin + 5-methyltetrahydrofolate(2-) in the intracellular. 5-methyltetrahydrofolate:ferredoxin oxidoreductase (EC 1.5.7.1), encoded by Daud_0880.
- (6R)-5,10-methylenetetrahydrofolate + NAD(+) <=> NADH(2-) + (6R)-5,10-methenyltetrahydrofolate in the intracellular. 5,10-methylenetetrahydrofolate:NAD+ oxidoreductase (EC 1.5.1.15, 1.5.1.5), encoded by Daud_0103 or Daud_1022.
- H2O + N(1)-(5-phospho-D-ribosyl)glycinamide(1-) + (6R)-5,10-methenyltetrahydrofolate <=> 2 H(+) + N(2)-formyl-N(1)-(5-phospho-D-ribosyl)glycinamide(2-) + (6S)-5,6,7,8-tetrahydrofolate in the intracellular. R04326 (EC 2.1.2.2), encoded by Daud_1630.
- H(+) + N(2)-formyl-N(1)-(5-phospho-D-ribosyl)glycinamide(2-) + (6S)-5,6,7,8-tetrahydrofolate <=> 10-formyltetrahydrofolate(2-) + N(1)-(5-phospho-D-ribosyl)glycinamide(1-) in the intracellular. 10-Formyltetrahydrofolate:5'-phosphoribosylglycinamide formyltransferase (EC 2.1.2.2), encoded by Daud_1630 or Daud_0089 or Daud_0118 or Daud_1629.
- 10-formyltetrahydrofolate(2-) + 5-amino-1-(5-phospho-D-ribosyl)imidazole-4-carboxamide(2-) <=> 5-formamido-1-(5-phospho-D-ribosyl)imidazole-4-carboxamide(2-) + (6S)-5,6,7,8-tetrahydrofolate in the intracellular. 10-Formyltetrahydrofolate:5'-phosphoribosyl-5-amino-4-imidazolecarboxamide formyltransferase (EC 2.1.2.3), encoded by Daud_1629 or Daud_0089 or Daud_0118 or Daud_1630.
- (6R)-5,10-methylenetetrahydrofolate + H2O + glycine <=> L-serine + (6S)-5,6,7,8-tetrahydrofolate in the intracellular. 5,10-Methylenetetrahydrofolate:glycine hydroxymethyltransferase (EC 2.1.2.1), encoded by Daud_2147.
- (6S)-5,6,7,8-tetrahydrofolate + N-formylmethionyl-tRNA(fMet) <=> 10-formyltetrahydrofolate(2-) + Met-tRNA(Met) in the intracellular. 10-Formyltetrahydrofolate:L-methionyl-tRNA N-formyltransferase (EC 2.1.2.9), encoded by Daud_1592.
- H2O + (6R)-5,10-methenyltetrahydrofolate <=> H(+) + 10-formyltetrahydrofolate(2-) in the intracellular. 5,10-Methenyltetrahydrofolate 5-hydrolase (decyclizing) (EC 3.5.4.9, 6.3.4.3), encoded by Daud_0103 or Daud_1022.
- ATP + formate + (6S)-5,6,7,8-tetrahydrofolate <=> 10-formyltetrahydrofolate(2-) + ADP + phosphate in the intracellular. Formate:tetrahydrofolate ligase (ADP-forming) (EC 3.5.4.9, 6.3.4.3), encoded by Daud_0089 or Daud_0118 or Daud_1629 or Daud_1630.
- D-alanine zwitterion + (6R)-5,10-methylenetetrahydrofolate + H2O <=> 2-methylserine zwitterion + (6S)-5,6,7,8-tetrahydrofolate in the intracellular. 5,10-Methylenetetrahydrofolate:D-alanine 2-hydroxymethyltransferase (EC 2.1.2.7), encoded by Daud_2147.
- NH4(+) + dihydrolipoylprotein + (6R)-5,10-methylenetetrahydrofolate <=> (6S)-5,6,7,8-tetrahydrofolate + S(8)-aminomethyldihydrolipoylprotein in the intracellular. S-aminomethyldihydrolipoylprotein:(6S)-tetrahydrofolate aminomethyltransferase (ammonia-forming) (EC 2.1.2.10), encoded by Daud_2147.
- (6R)-5,10-methylenetetrahydrofolate + NADP(+) <=> (6R)-5,10-methenyltetrahydrofolate + NADPH in the intracellular. 5,10-methylenetetrahydrofolate:NADP+ oxidoreductase (EC 1.5.1.5), encoded by Daud_0103 or Daud_1022.
- H(+) + ATP + 5-Formyltetrahydrofolate <=> H(+) + (6R)-5,10-methenyltetrahydrofolate + ADP + phosphate in the intracellular. 5-Formyltetrahydrofolate cyclo-ligase (ADP-forming) (EC 6.3.3.2), encoded by Daud_2011.